# Cardiolipin Biosynthesis CL(18:1(11Z)/22:5(4Z,7Z,10Z,13Z,16Z)/22:6(4Z,7Z,10Z,13Z,16Z,19Z)/22:5(7Z,10Z,13Z,16Z,19Z)) (SMP0028803, PW029680)

Organism: Homo sapiens
Category: Metabolic

## Description
Cardiolipin (CL) is an important component of the inner mitochondrial membrane where it constitutes about 20% of the total lipid composition. It is essential for the optimal function of numerous enzymes that are involved in mitochondrial energy metabolism. (Wikipedia) Cardiolipin biosynthesis occurs mainly in the mitochondria, but there also exists an alternative synthesis route for CDP-diacylglycerol that takes place in the endoplasmic reticulum. This second route may supplement this pathway. All membrane-localized enzymes are coloured dark green in the image. First, dihydroxyacetone phosphate (or glycerone phosphate) from glycolysis is used by the cytosolic enzyme glycerol-3-phosphate dehydrogenase [NAD(+)] to synthesize sn-glycerol 3-phosphate. Second, the mitochondrial outer membrane enzyme glycerol-3-phosphate acyltransferase esterifies an acyl-group to the sn-1 position of sn-glycerol 3-phosphate to form 1-acyl-sn-glycerol 3-phosphate (lysophosphatidic acid or LPA). Third, the enzyme 1-acyl-sn-glycerol-3-phosphate acyltransferase converts LPA into phosphatidic acid (PA or 1,2-diacyl-sn-glycerol 3-phosphate) by esterifying an acyl-group to the sn-2 position of the glycerol backbone. PA is then transferred to the inner mitochondrial membrane to continue cardiolipin synthesis. Fourth, magnesium-dependent phosphatidate cytidylyltransferase catalyzes the conversion of PA into CDP-diacylglycerol. Fifth, CDP-diacylglycerol--glycerol-3-phosphate 3-phosphatidyltransferase synthesizes phosphatidylglycerophosphate (PGP). Sixth, phosphatidylglycerophosphatase and protein-tyrosine phosphatase dephosphorylates PGP to form phosphatidylglycerol (PG). Last, cardiolipin synthase catalyzes the synthesis of cardiolipin by transferring a phosphatidyl group from a second CDP-diacylglycerol to PG. It requires a divalent metal cation cofactor.

## Steps
1. NADH + Dihydroxyacetone phosphate + Hydrogen Ion => NAD + Glycerol 3-phosphate; enzyme: Glycerol-3-phosphate dehydrogenase [NAD(+)], cytoplasmic (GPD1)
2. Glycerol 3-phosphate + cis-Vaccenoyl-CoA => Coenzyme A + LPA(18:1(11Z)/0:0); enzyme: Glycerol-3-phosphate acyltransferase 1, mitochondrial (GPAM)
3. Osbondoyl-CoA + LPA(18:1(11Z)/0:0) => Coenzyme A + PA(18:1(11Z)/22:5(4Z,7Z,10Z,13Z,16Z)); enzyme: 1-acyl-sn-glycerol-3-phosphate acyltransferase epsilon (AGPAT5)
4. Cytidine triphosphate + PA(18:1(11Z)/22:5(4Z,7Z,10Z,13Z,16Z)) => CDP-DG(18:1(11Z)/22:5(4Z,7Z,10Z,13Z,16Z)) + Pyrophosphate; enzyme: Phosphatidate cytidylyltransferase 2 (CDS2); EC 2.7.7.41
5. CDP-DG(18:1(11Z)/22:5(4Z,7Z,10Z,13Z,16Z)) + Glycerol 3-phosphate => Cytidine monophosphate + PGP(18:1(11Z)/22:5(4Z,7Z,10Z,13Z,16Z)); enzyme: CDP-diacylglycerol--glycerol-3-phosphate 3-phosphatidyltransferase, mitochondrial (PGS1); EC 2.7.8.5
6. Water + PGP(18:1(11Z)/22:5(4Z,7Z,10Z,13Z,16Z)) => PG(18:1(11Z)/22:5(4Z,7Z,10Z,13Z,16Z)) + Phosphate; enzyme: Phosphatidylglycerophosphatase and protein-tyrosine phosphatase 1 (PTPMT1)
7. PG(18:1(11Z)/22:5(4Z,7Z,10Z,13Z,16Z)) + CDP-DG(22:6(4Z,7Z,10Z,13Z,16Z,19Z)/22:5(7Z,10Z,13Z,16Z,19Z)) => Cytidine monophosphate + CL(18:1(11Z)/22:5(4Z,7Z,10Z,13Z,16Z)/22:6(4Z,7Z,10Z,13Z,16Z,19Z)/22:5(7Z,10Z,13Z,16Z,19Z)); enzyme: Cardiolipin synthase (CRLS1)

## Linked pathways
Glycolysis via Dihydroxyacetone phosphate

## Proteins
Phosphatidate cytidylyltransferase 2 (CDS2, O95674); Cardiolipin synthase (CRLS1, Q9UJA2); CDP-diacylglycerol--glycerol-3-phosphate 3-phosphatidyltransferase, mitochondrial (PGS1, Q32NB8); Glycerol-3-phosphate acyltransferase 1, mitochondrial (GPAM, Q9HCL2); Glycerol-3-phosphate dehydrogenase [NAD(+)], cytoplasmic (GPD1, P21695); Phosphatidylglycerophosphatase and protein-tyrosine phosphatase 1 (PTPMT1, Q8WUK0); 1-acyl-sn-glycerol-3-phosphate acyltransferase epsilon (AGPAT5, Q9NUQ2)

## Metabolites
CDP-DG(18:1(11Z)/22:5(4Z,7Z,10Z,13Z,16Z)); CDP-DG(22:6(4Z,7Z,10Z,13Z,16Z,19Z)/22:5(7Z,10Z,13Z,16Z,19Z)); CL(18:1(11Z)/22:5(4Z,7Z,10Z,13Z,16Z)/22:6(4Z,7Z,10Z,13Z,16Z,19Z)/22:5(7Z,10Z,13Z,16Z,19Z)); Coenzyme A; Cytidine monophosphate; Cytidine triphosphate; Dihydroxyacetone phosphate; Glycerol 3-phosphate; Hydrogen Ion; LPA(18:1(11Z)/0:0); NAD; NADH; Osbondoyl-CoA; PA(18:1(11Z)/22:5(4Z,7Z,10Z,13Z,16Z)); PG(18:1(11Z)/22:5(4Z,7Z,10Z,13Z,16Z)); PGP(18:1(11Z)/22:5(4Z,7Z,10Z,13Z,16Z)); Phosphate; Pyrophosphate; Water; cis-Vaccenoyl-CoA

## References
PMID 16678169, PMID 21173190, PMID 22409430, PMID 18238778, PMID 16460752, PMID 24549054, PMID 7772607, PMID 14702039, PMID 17974005